Pathway: Nitrogen metabolism - Methanothermobacter sp. MT-2
KEGG pathway metz00910
Organism: Methanothermobacter sp. MT-2 (Prokaryotes > Archaea > Methanobacteriota > Methanothermobacter)
The steps and any description are KEGG's general ones. This genome's genes are matched to them by orthology.
Class: Metabolism > Energy metabolism

Reactions
  Ammonia => L-Glutamine. ATP + L-Glutamate + Ammonia <=> ADP + Orthophosphate + L-Glutamine (R00253, EC 6.3.1.2). Catalysed by glutamine synthetase: METMT2_1585.
  CO2 => HCO3-. HCO3- + H+ <=> CO2 + H2O (R10092, EC 4.2.1.1). Catalysed by carbonic anhydrase: METMT2_0133.
  Hydroxylamine => Ammonia. Ammonia + NAD+ + H2O <=> Hydroxylamine + NADH + H+ (R00143, EC 1.7.99.1). Catalysed by hydroxylamine reductase: METMT2_1385.
